pyrimidine ribonucleosides degradation in an organism or community that the file does not name
Subsystem of filtered-Reactions.tbl (DriesClose/Validation-PaRMMoSaHN), a genome-scale metabolic model of an organism or community that the file does not name. It holds 5 reactions and 2 genes.

reaction | equation | compartment | EC | gene rule | PMID
Cytidine aminohydrolase | H2O + H+ + Cytidine => NH3 + Uridine | cytosol | 3.5.4.5, 3.5.4.14 | MAHDIM_07835 | -
Uridine:phosphate alpha-D-ribosyltransferase | Phosphate + Uridine <=> Uracil + Ribose 1-phosphate | cytosol | 2.4.2.2, 2.4.2.3 | MAHDIM_07850 | -
5-fluorouridine:phosphate alpha-D-ribosyltransferase | Ribose 1-phosphate + 5-FU <=> Phosphate + 5-Fluorouridine | cytosol | 2.4.2.2, 2.4.2.3 | MAHDIM_07850 | -
Deoxycytidine aminohydrolase | H2O + H+ + Deoxycytidine => NH3 + Deoxyuridine | cytosol | 3.5.4.5, 3.5.4.14 | MAHDIM_07835 | -
5'-deoxy-5-fluorocytidine aminohydrolase | H2O + H+ + 5'-Deoxy-5-fluorocytidine => NH3 + Doxifluridine | cytosol | 3.5.4.5, 3.5.4.14 | MAHDIM_07835 | -